blankName (saracardoso/Metabolic_Models): Glycosphingolipid metabolism
Organism: Homo sapiens
21 reactions and 78 genes.

1. MAR00787, EC 3.2.1.45
   glucosylceramide pool + H2O -> ceramide pool + glucose  (lysosome)
   Genes: GBA1 or SAPCD1
   KEGG R01498; MetaNetX MNXR124672 Closed in the default model.

2. MAR00794, EC 3.1.6.2
   dehydroepiandrosterone sulfate + H2O -> dehydroepiandrosterone + H+ + sulfate  (cytosol)
   Genes: STS
   KEGG R03404; MetaNetX MNXR104605 Closed in the default model.

3. MAR00797, EC 3.1.4.12
   H2O + SM pool -> ceramide pool + H+ + phosphocholine  (lysosome)
   Genes: SMPD3 or SMPD2 or SMPD4 or SMPD1 or ENPP7
   KEGG R02541; MetaNetX MNXR124675 Closed in the default model.

4. MAR00808, EC 3.2.1.52
   globoside + H2O -> globotriaosylceramide + N-acetylgalactosamine  (lysosome)
   Genes: HEXB or HEXD or HEXA
   KEGG R05963; MetaNetX MNXR124158 Closed in the default model.

5. MAR00804, EC 3.2.1.52
   globotriaosylceramide + H2O -> galactose + LacCer pool  (lysosome)
   Genes: HEXB or HEXD or HEXA
   KEGG R05961; MetaNetX MNXR108717, MNXR124159 Closed in the default model.

6. MAR00832, EC 3.2.1.23
   GM1 + H2O -> galactose + GM2  (lysosome)
   Genes: LCT and GLB1L and GLB1 and TMPPE
   KEGG R06010; MetaNetX MNXR124157 Closed in the default model.

7. MAR00835
   GM2 + GM2A -> GM2A-GM2  (lysosome)
   Genes: GM2A Closed in the default model.

8. MAR00836, EC 3.2.1.52
   GM2A-GM2 + H2O -> GM2A + GM3 + N-acetylgalactosamine  (lysosome)
   Genes: HEXB or HEXD or HEXA Closed in the default model.

9. MAR00826, EC 3.2.1.18
   GM3 + H2O -> LacCer pool + N-acetylneuraminate  (lysosome)
   Genes: NEU2 or NEU3 or NEU4 or NEU1
   KEGG R05999; MetaNetX MNXR124673 Closed in the default model.

10. MAR00914, EC 3.2.1.46
   H2O + psychosine -> galactose + sphingosine  (lysosome)
   Genes: GALC
   Evidence: PMID 8281145
   MetaNetX MNXR103720

11. MAR00919, EC 2.4.1.45
   ceramide pool + UDP-galactose -> D-galactosyl-N-acylsphingosine + H+ + UDP  (cytosol)
   Genes: UGT8
   Evidence: PMID 9125199, 423891, 423891, 423891, 9125199, 9125199
   KEGG R01500; MetaNetX MNXR103717

12. MAR00924, EC 2.4.1.-
   D-galactosyl-N-acylsphingosine + UDP-galactose -> digalactosylceramide + H+ + UDP  (cytosol)
   Genes: GLT8D1 or B4GALT7 or PIGV or PIGB or POMGNT1 or B4GALT1 or UGGT2 or GALNTL5 or GALNT7 or B4GALT2 or A4GNT or B4GALT6 or PIGZ or GLT8D2 or B4GALT4 or GCNT7 or STT3A or UGGT1 or B4GALNT3 or PIGM or OGT or GBGT1 or B3GNT7 or B4GALT5 or B4GALT3 or B3GALT2 or B3GALNT2 or POGLUT1 or STT3B or B4GALNT2 or MGAT5B or B3GNT2 or B3GALT1 or FUT9 or POFUT3 or QTGAL or B3GNT4 or B3GNT5 or B3GNT8 or B3GNT3 or FUT7 or B4GALNT4 or B3GALT5 or B3GLCT or ALG1L1P or FUT4 or POFUT4 or B3GNT6 or GLT6D1 or MGAT4D or B3GNT9 or ALG1L2
   Evidence: PMID 7930586, 7930586, 7930586
   KEGG R04016; MetaNetX MNXR96196 Closed in the default model.

13. MAR00920, EC 2.4.1.45
   ceramide pool + UDP-galactose -> D-galactosyl-N-acylsphingosine + H+ + UDP  (Golgi apparatus)
   Genes: UGT8
   Evidence: PMID 9125199, 423891, 423891, 423891, 9125199, 9125199
   KEGG R01500; MetaNetX MNXR103717 Closed in the default model.

14. MAR00925, EC 2.4.1.-
   D-galactosyl-N-acylsphingosine + UDP-galactose -> digalactosylceramide + H+ + UDP  (Golgi apparatus)
   Genes: GLT8D1 or B4GALT7 or PIGV or PIGB or POMGNT1 or B4GALT1 or UGGT2 or GALNTL5 or GALNT7 or B4GALT2 or A4GNT or B4GALT6 or PIGZ or GLT8D2 or B4GALT4 or GCNT7 or STT3A or UGGT1 or B4GALNT3 or PIGM or OGT or GBGT1 or B3GNT7 or B4GALT5 or B4GALT3 or B3GALT2 or B3GALNT2 or POGLUT1 or STT3B or B4GALNT2 or MGAT5B or B3GNT2 or B3GALT1 or FUT9 or POFUT3 or QTGAL or B3GNT4 or B3GNT5 or B3GNT8 or B3GNT3 or FUT7 or B4GALNT4 or B3GALT5 or B3GLCT or ALG1L1P or FUT4 or POFUT4 or B3GNT6 or GLT6D1 or MGAT4D or B3GNT9 or ALG1L2
   Evidence: PMID 7930586, 7930586, 7930586
   KEGG R04016; MetaNetX MNXR96195 Closed in the default model.

15. MAR00921, EC 2.4.1.45
   ceramide pool + UDP-galactose -> D-galactosyl-N-acylsphingosine + H+ + UDP  (endoplasmic reticulum)
   Genes: UGT8
   Evidence: PMID 9125199, 423891, 423891, 423891, 9125199, 9125199
   KEGG R01500; MetaNetX MNXR103717 Closed in the default model.

16. MAR00926, EC 2.4.1.-
   glucosylceramide pool + UDP-galactose -> H+ + LacCer pool + UDP  (cytosol)
   Genes: GLT8D1 or B4GALT7 or PIGV or PIGB or POMGNT1 or B4GALT1 or UGGT2 or GALNTL5 or GALNT7 or B4GALT2 or A4GNT or B4GALT6 or PIGZ or GLT8D2 or B4GALT4 or GCNT7 or STT3A or UGGT1 or B4GALNT3 or PIGM or OGT or GBGT1 or B3GNT7 or B4GALT5 or B4GALT3 or B3GALT2 or B3GALNT2 or POGLUT1 or STT3B or B4GALNT2 or MGAT5B or B3GNT2 or B3GALT1 or FUT9 or POFUT3 or QTGAL or B3GNT4 or B3GNT5 or B3GNT8 or B3GNT3 or FUT7 or B4GALNT4 or B3GALT5 or B3GLCT or ALG1L1P or FUT4 or POFUT4 or B3GNT6 or GLT6D1 or MGAT4D or B3GNT9 or ALG1L2
   Evidence: PMID 11172001, 11172001, 11172001
   KEGG R03354; MetaNetX MNXR103718 Closed in the default model.

17. N-Acylsphingosine Galactosyltransferase, EC 2.4.1.47
   UDP-galactose + ceramide pool -> H+ + UDP + D-galactosyl-N-acylsphingosine  (extracellular)
   Evidence: PMID 423891, 9125199
   MetaNetX MNXR103717 Closed in the default model.

18. N-Acylsphingosine Galactosyltransferase, EC 2.4.1.47
   UDP-galactose + ceramide pool -> H+ + UDP + D-galactosyl-N-acylsphingosine  (nucleus)
   Evidence: PMID 423891, 9125199
   MetaNetX MNXR103717 Closed in the default model.

19. MAR00790, EC 3.1.6.8
   H2O + sulfatide -> D-galactosyl-N-acylsphingosine + H+ + sulfate  (lysosome)
   Genes: ARSD or ARSA or ARSL
   KEGG R04856; MetaNetX MNXR109169 Closed in the default model.

20. MAR00792, EC 2.8.2.11
   D-galactosyl-N-acylsphingosine + PAPS -> H+ + PAP + sulfatide  (lysosome)
   Genes: GAL3ST1
   KEGG R04017; MetaNetX MNXR108594 Closed in the default model.

21. MAR00793, EC 3.2.1.46
   D-galactosyl-N-acylsphingosine + H2O -> ceramide pool + glucose  (lysosome)
   Genes: GALC
   MetaNetX MNXR124677